Glyoxylate and dicarboxylate metabolism in Gordonibacter pamelaeae
Subsystem of Gordonibacter pamelaeae 7-10-1-bT, DSM 19378 (opencobra/cobratoolbox), a genome-scale metabolic model of Gordonibacter pamelaeae. It holds 3 reactions and 53 genes.

reaction | equation | compartment | EC | gene rule | PMID
FDH: Formate Dehydrogenase | Formate + NAD+ -> CO2 + NADH | cytosol | 1.2.1.2 | 657308.3.peg.1119 or 657308.3.peg.1320 or 657308.3.peg.1331 or 657308.3.peg.1353 or 657308.3.peg.1367 or 657308.3.peg.1376 or 657308.3.peg.1467 or 657308.3.peg.1472 or 657308.3.peg.1482 or 657308.3.peg.1488 or 657308.3.peg.1494 or 657308.3.peg.1498 or 657308.3.peg.1526 or 657308.3.peg.1679 or 657308.3.peg.1701 or 657308.3.peg.1890 or 657308.3.peg.1905 or 657308.3.peg.1921 or 657308.3.peg.2047 or (657308.3.peg.2062 and 657308.3.peg.2063) or 657308.3.peg.2174 or 657308.3.peg.2183 or (657308.3.peg.2213 and 657308.3.peg.2214) or 657308.3.peg.2602 or 657308.3.peg.2669 or 657308.3.peg.2691 or 657308.3.peg.2723 or (657308.3.peg.2771 and 657308.3.peg.2780) or 657308.3.peg.2813 or (657308.3.peg.2846 and 657308.3.peg.2849) or 657308.3.peg.2853 or (657308.3.peg.2859 and 657308.3.peg.2863) or 657308.3.peg.2867 or (657308.3.peg.2874 and 657308.3.peg.2876) or 657308.3.peg.2886 or (657308.3.peg.2890 and 657308.3.peg.2891) or 657308.3.peg.2897 or 657308.3.peg.3073 or (657308.3.peg.392 and 657308.3.peg.393) or 657308.3.peg.646 or 657308.3.peg.962 or 657308.3.peg.978 | -
GLXO1: Glyoxylate Oxidase | glyoxylate + H2O + NAD+ -> 2 H+ + NADH + oxalate(2-) | cytosol | - | 657308.3.peg.358 or 657308.3.peg.461 | -
PGLYCP: Phosphoglycolate Phosphatase | 2-phosphonatoglycolate(3-) + H2O -> glycolate + phosphate | cytosol | 3.1.3.18 | 657308.3.peg.935 | -

Genes: 657308.3.peg.1119, 657308.3.peg.1320, 657308.3.peg.1331, 657308.3.peg.1353, 657308.3.peg.1367, 657308.3.peg.1376, 657308.3.peg.1467, 657308.3.peg.1472, 657308.3.peg.1482, 657308.3.peg.1488, 657308.3.peg.1494, 657308.3.peg.1498, 657308.3.peg.1526, 657308.3.peg.1679, 657308.3.peg.1701, 657308.3.peg.1890, 657308.3.peg.1905, 657308.3.peg.1921, 657308.3.peg.2047, 657308.3.peg.2062, 657308.3.peg.2063, 657308.3.peg.2174, 657308.3.peg.2183, 657308.3.peg.2213, 657308.3.peg.2214, 657308.3.peg.2602, 657308.3.peg.2669, 657308.3.peg.2691, 657308.3.peg.2723, 657308.3.peg.2771, 657308.3.peg.2780, 657308.3.peg.2813, 657308.3.peg.2846, 657308.3.peg.2849, 657308.3.peg.2853, 657308.3.peg.2859, 657308.3.peg.2863, 657308.3.peg.2867, 657308.3.peg.2874, 657308.3.peg.2876, 657308.3.peg.2886, 657308.3.peg.2890, 657308.3.peg.2891, 657308.3.peg.2897, 657308.3.peg.3073, 657308.3.peg.392, 657308.3.peg.393, 657308.3.peg.646, 657308.3.peg.962, 657308.3.peg.978, 657308.3.peg.358, 657308.3.peg.461, 657308.3.peg.935